Cardiolipin Biosynthesis CL(18:2(9Z,12Z)/18:2(9Z,12Z)/18:2(9Z,12Z)/20:5(5Z,8Z,11Z,14Z,17Z)) (SMP0085260, PW086278)

Organism: Caenorhabditis elegans
Category: Metabolic

Description
Cardiolipin (CL) is an important component of the inner mitochondrial membrane where it constitutes about 20% of the total lipid composition. It is essential for the optimal function of numerous enzymes that are involved in mitochondrial energy metabolism (Wikipedia). Cardiolipin biosynthesis occurs mainly in the mitochondria, but there also exists an alternative synthesis route for CDP-diacylglycerol that takes place in the endoplasmic reticulum. This second route may supplement this pathway. All membrane-localized enzymes are coloured dark green in the image. First, dihydroxyacetone phosphate (or glycerone phosphate) from glycolysis is used by the cytosolic enzyme glycerol-3-phosphate dehydrogenase [NAD(+)] to synthesize sn-glycerol 3-phosphate. Second, the mitochondrial outer membrane enzyme glycerol-3-phosphate acyltransferase esterifies an acyl-group to the sn-1 position of sn-glycerol 3-phosphate to form 1-acyl-sn-glycerol 3-phosphate (lysophosphatidic acid or LPA). Third, the enzyme 1-acyl-sn-glycerol-3-phosphate acyltransferase converts LPA into phosphatidic acid (PA or 1,2-diacyl-sn-glycerol 3-phosphate) by esterifying an acyl-group to the sn-2 position of the glycerol backbone. PA is then transferred to the inner mitochondrial membrane to continue cardiolipin synthesis. Fourth, magnesium-dependent phosphatidate cytidylyltransferase catalyzes the conversion of PA into CDP-diacylglycerol. Fifth, CDP-diacylglycerol--glycerol-3-phosphate 3-phosphatidyltransferase synthesizes phosphatidylglycerophosphate (PGP). Sixth, phosphatidylglycerophosphatase and protein-tyrosine phosphatase dephosphorylates PGP to form phosphatidylglycerol (PG). Last, cardiolipin synthase catalyzes the synthesis of cardiolipin by transferring a phosphatidyl group from a second CDP-diacylglycerol to PG.

Proteins
Probable glycerol-3-phosphate dehydrogenase 2 (gpdh-2, P34517); Probable cardiolipin synthase (CMP-forming) (crls-1, O01916); Uncharacterized protein (F13D11.3, Q19388); CDP-diacylglycerol--glycerol-3-phosphate 3-phosphatidyltransferase (pgs-1, Q9BL79); Phosphatidate cytidylyltransferase (cdgs-1, P53439); Putative 1-acyl-sn-glycerol-3-phosphate acyltransferase acl-1 (acl-1, Q93841); Probable glycerol-3-phosphate acyltransferase, mitochondrial (acl-6, Q22949)

Metabolites
CDP-DG(18:2(9Z,12Z)/18:2(9Z,12Z)); CDP-DG(18:2(9Z,12Z)/20:5(5Z,8Z,11Z,14Z,17Z)); CL(18:2(9Z,12Z)/18:2(9Z,12Z)/18:2(9Z,12Z)/20:5(5Z,8Z,11Z,14Z,17Z)); Coenzyme A; Cytidine monophosphate; Cytidine triphosphate; Dihydroxyacetone phosphate; Glycerol 3-phosphate; Hydrogen Ion; LPA(18:2(9Z,12Z)/0:0); Linoleoyl-CoA; NAD; NADH; PA(18:2(9Z,12Z)/18:2(9Z,12Z)); PG(18:2(9Z,12Z)/18:2(9Z,12Z)); PGP(18:2(9Z,12Z)/18:2(9Z,12Z)); Phosphate; Pyrophosphate; Water

Reactions and transport
1. NADH + Dihydroxyacetone phosphate + Hydrogen Ion => NAD + Glycerol 3-phosphate; catalysed by Glycerol-3-phosphate dehydrogenase [NAD(+)], cytoplasmic (gpdh-2)
2. Linoleoyl-CoA + Glycerol 3-phosphate => Coenzyme A + LPA(18:2(9Z,12Z)/0:0); catalysed by Probable glycerol-3-phosphate acyltransferase, mitochondrial (acl-6)
3. Linoleoyl-CoA + LPA(18:2(9Z,12Z)/0:0) => Coenzyme A + PA(18:2(9Z,12Z)/18:2(9Z,12Z)); catalysed by Putative 1-acyl-sn-glycerol-3-phosphate acyltransferase acl-1 (acl-1)
4. Transport: PA(18:2(9Z,12Z)/18:2(9Z,12Z)) [Mitochondrial Outer Membrane] => PA(18:2(9Z,12Z)/18:2(9Z,12Z)) [Mitochondrial Inner Membrane]
5. Cytidine triphosphate + PA(18:2(9Z,12Z)/18:2(9Z,12Z)) => CDP-DG(18:2(9Z,12Z)/18:2(9Z,12Z)) + Pyrophosphate; catalysed by Phosphatidate cytidylyltransferase (cdgs-1); EC 2.7.7.41
6. CDP-DG(18:2(9Z,12Z)/18:2(9Z,12Z)) + Glycerol 3-phosphate => Cytidine monophosphate + PGP(18:2(9Z,12Z)/18:2(9Z,12Z)); catalysed by CDP-diacylglycerol--glycerol-3-phosphate 3-phosphatidyltransferase (pgs-1); EC 2.7.8.5
7. Water + PGP(18:2(9Z,12Z)/18:2(9Z,12Z)) => Phosphate + PG(18:2(9Z,12Z)/18:2(9Z,12Z)); catalysed by Uncharacterized protein (F13D11.3)
8. PG(18:2(9Z,12Z)/18:2(9Z,12Z)) + CDP-DG(18:2(9Z,12Z)/20:5(5Z,8Z,11Z,14Z,17Z)) => Cytidine monophosphate + CL(18:2(9Z,12Z)/18:2(9Z,12Z)/18:2(9Z,12Z)/20:5(5Z,8Z,11Z,14Z,17Z)); catalysed by Probable cardiolipin synthase (CMP-forming) (crls-1)

Linked pathways
Glycolysis via Dihydroxyacetone phosphate